One subsystem of Lactobacillus plantarum strain RI-048 (Tjmoutinho/Lactobacillus), a genome-scale metabolic model of Lactiplantibacillus plantarum: 3 reactions and 2 genes.
The model file names no subsystems; reactions are grouped by the subsystem or pathway that their identifiers have in BiGG, VMH, KEGG or MetaCyc, so a group may be only a fragment of its pathway.

1. Acylamide aminohydrolase, EC 3.5.1.4
   H2O + Benzamide => NH3 + Benzoate  (cytosol)
   Genes: 1590_._358_._peg_._14

2. rxn03721, EC 3.1.8.1
   H2O + DNTP <=> H+ + PNP + DETP  (cytosol)
   Genes: 1590_._358_._peg_._96

3. rxn03837, EC 3.1.8.1
   H2O + Paraoxon <=> H+ + PNP + Diethylphosphoric acid  (cytosol)
   Genes: 1590_._358_._peg_._96

Genes: 1590_._358_._peg_._14, 1590_._358_._peg_._96

Subsystem: Aminobenzoate degradation